AGORA2 Escherichia coli BCE034 MS 14: Ubiquinone and other terpenoid-quinone biosynthesis
Organism: Escherichia coli BCE034 MS 14
28 reactions and 18 genes.

reaction | equation | compartment | EC | gene rule | PMID
2OMMBOX: oxidoreductase | 2-Octaprenyl-3-methyl-6-methoxy-1,4-benzoquinone + NADPH + O2 -> H2O + NADP+ + 2-Octaprenyl-3-methyl-5-hydroxy-6-methoxy-1,4-benzoquinone | cytosol | 1.14.13.- | 1116118.3.10_16.peg or 1116118.3.910_16.peg | -
DMQMT2: 3-demethylubiquinone-9 3-o-methyltransferase | S-Adenosyl-L-methionine + 2-Octaprenyl-3-methyl-5-hydroxy-6-methoxy-1,4-benzoquinone <-> S-Adenosyl-L-homocysteine + Ubiquinone-8 | cytosol | 2.1.1.64 | 1116118.3.2794_11.peg or 1116118.3.2794_11.peg | -
AMMQT72: S-adenosylmethione,2-demthylmenaquinone methyltransferase (menaquinone 7) | S-Adenosyl-L-homocysteine + Menaquinol 7 + NADP+ -> 2-Demethylmenaquinone 7 + S-Adenosyl-L-methionine + NADPH | cytosol | - | - | -
DHNAOT7: 1,4-dihydroxy-2-naphthoate polyprenyltransferase | 2-Demethylmenaquinone 7 + CO2 + NADH + Diphosphate -> 1,4-Dihydroxy-2-naphthoate + all-trans-Heptaprenyl diphosphate + NAD+ | cytosol | 2.5.1.74 | - | -
DHNAOT: 1,4-dihydroxy-2-naphthoate octaprenyltransferase | 1,4-Dihydroxy-2-naphthoate + all-trans-Octaprenyl diphosphate -> 2-Demethylmenaquinone 8 + CO2 + H+ + Diphosphate | cytosol | - | 1116118.3.4789.peg | -
AMMQT8r: S-adenosylmethione:2-demthylmenaquinone methyltransferase (menaquinone 8) | 2-Demethylmenaquinone 8 + S-Adenosyl-L-methionine <-> S-Adenosyl-L-homocysteine + H+ + Menaquinone 8 | cytosol | - | 1116118.3.4686.peg | -
DHNAOT4: 1,4-dihydroxy-2-naphthoate octaprenyltransferase | 1,4-Dihydroxy-2-naphthoate + H+ + all-trans-Octaprenyl diphosphate -> 2-Demethylmenaquinol 8 + CO2 + Diphosphate | cytosol | 2.5.1.74 | - | -
AMMQLT8: S-adenosylmethione:2-demthylmenaquinole methyltransferase (menaquinone 8) | 2-Demethylmenaquinol 8 + S-Adenosyl-L-methionine -> S-Adenosyl-L-homocysteine + H+ + Menaquinol 8 | cytosol | 2.1.1.163 | - | -
DMQMT: 3-Dimethylubiquinonol 3-methyltransferase | 2-Octaprenyl-3-methyl-5-hydroxy-6-methoxy-1,4-benzoquinol + S-Adenosyl-L-methionine -> S-Adenosyl-L-homocysteine + H+ + Ubiquinol-8 | cytosol | 2.1.1.64 | - | -
OHPHM: 2-octaprenyl-6-hydroxyphenol methylase | 2-Octaprenyl-6-hydroxyphenol + S-Adenosyl-L-methionine -> 2-Octaprenyl-6-methoxyphenol + S-Adenosyl-L-homocysteine + H+ | cytosol | 2.1.1.222, 2.1.1.64 | 1116118.3.2794_11.peg or 1116118.3.2794_11.peg | -
2OMPHH: 2-octaprenyl-6-methoxyphenol hydroxylase | 2-Octaprenyl-6-methoxyphenol + O2 -> 2-Octaprenyl-6-methoxy-1,4-benzoquinone + H2O | cytosol | 1.14.13.- | 1116118.3.3685.peg | -
OMPHHX3: 2-octaprenyl-6-methoxyphenol hydroxylase (anaerobic) | 2-Octaprenyl-6-methoxyphenol + 2 ATP + 3 H2O + NAD+ -> 2-Octaprenyl-6-methoxy-1,4-benzoquinol + 2 ADP + 3 H+ + NADH + 2 phosphate | cytosol | 1.14.13.- | - | -
OMBZLM: 2-Octaprenyl-6-methoxy-benzoquinol methylase | 2-Octaprenyl-6-methoxy-1,4-benzoquinol + S-Adenosyl-L-methionine -> 2-Octaprenyl-3-methyl-6-methoxy- 1,4-benzoquinol + S-Adenosyl-L-homocysteine + H+ | cytosol | 2.1.1.201 | - | -
OMMBLHX3: 2-Octaprenyl-3-methyl-6-methoxy-1,4-benzoquinol hydroxylase (anaerobic) | 2-Octaprenyl-3-methyl-6-methoxy- 1,4-benzoquinol + 2 ATP + 3 H2O + NAD+ -> 2-Octaprenyl-3-methyl-5-hydroxy-6-methoxy-1,4-benzoquinol + 2 ADP + 3 H+ + NADH + 2 phosphate | cytosol | 1.14.13.- | - | -
CHRPL: Chorismate pyruvate lyase | chorismate -> 4-hydroxybenzoate + Pyruvate | cytosol | 4.1.3.40 | 1116118.3.4903_1.peg | -
HBZOPT: Hydroxybenzoate octaprenyltransferase | 4-hydroxybenzoate + all-trans-Octaprenyl diphosphate -> 3-Octaprenyl-4-hydroxybenzoate + Diphosphate | cytosol | 2.5.1.39 | 1116118.3.4904_4.peg | -
OPHBDC: Octaprenyl-hydroxybenzoate decarboxylase | 3-Octaprenyl-4-hydroxybenzoate + H+ -> 2-Octaprenylphenol + CO2 | cytosol | 4.1.1.- | 1116118.3.4694_6.peg | -
NOPHMO: R04987 | 2-Octaprenylphenol + H+ + NADPH + O2 -> 2-Octaprenyl-6-hydroxyphenol + H2O + NADP+ | cytosol | 1.14.13.- | 1116118.3.3684.peg | -
OPHHX3: 2-Octaprenylphenol hydroxylase (anaerobic) | 2-Octaprenylphenol + 2 ATP + 3 H2O + NAD+ -> 2-Octaprenyl-6-hydroxyphenol + 2 ADP + 3 H+ + NADH + 2 phosphate | cytosol | - | - | -
2S6HCC: 2 succinyl 6 hydroxy 2 4 cyclohexadiene 1 carboxylate synthase | 2-Oxoglutarate + H+ + Isochorismate <-> 2-Succinyl-6-hydroxy-2,4-cyclohexadiene-1-carboxylate + CO2 + Pyruvate | cytosol | 4.2.99.20, 2.2.1.9 | - | -
SUCBZS: O-succinylbenzoate-CoA synthase | 2-Succinyl-6-hydroxy-2,4-cyclohexadiene-1-carboxylate -> H2O + o-Succinylbenzoate | cytosol | 4.2.1.- | 1116118.3.2822.peg | -
SUCBZL: o-succinylbenzoate-CoA ligase | ATP + CoA + o-Succinylbenzoate -> AMP + Diphosphate + O-Succinylbenzoyl-CoA | cytosol | 6.2.1.26 | 1116118.3.2821.peg | -
DHNAS: 1,4-dihydroxy-2-naphthoyl-CoA synthase | H+ + O-Succinylbenzoyl-CoA -> 1,4-Dihydroxy-2-naphthoyl-CoA + H2O | cytosol | - | ECBCE034MS14_RS11795 | -
NCOAH: 1,4-dihydroxy-2-naphthoyl-CoA hydrolase | 1,4-Dihydroxy-2-naphthoyl-CoA + H2O -> CoA + 1,4-Dihydroxy-2-naphthoate + H+ | cytosol | - | 1116118.3.2265.peg | -
NPHS: naphthoate synthase | O-Succinylbenzoyl-CoA -> CoA + 1,4-Dihydroxy-2-naphthoate | cytosol | 4.1.3.36 | 1116118.3.2823.peg | -
ICHORS: isochorismate synthase | chorismate <-> Isochorismate | cytosol | 5.4.99.6 | 1116118.3.2826.peg | -
SEPHCHS: 2-succinyl-5-enolpyruvyl-6-hydroxy-3-cyclohexene-1-carboxylic-acid synthase | 2-Oxoglutarate + H+ + Isochorismate -> 2-Succinyl-5-enolpyruvyl-6-hydroxy-3-cyclohexene-1-carboxylate + CO2 | cytosol | 2.2.1.9 | 1116118.3.2825.peg | -
SHCHCS3: 2-succinyl-6-hydroxy-2,4-cyclohexadiene-1-carboxylate synthase | 2-Succinyl-5-enolpyruvyl-6-hydroxy-3-cyclohexene-1-carboxylate -> 2-Succinyl-6-hydroxy-2,4-cyclohexadiene-1-carboxylate + Pyruvate | cytosol | 4.2.99.20 | 1116118.3.2824.peg | -

Genes: 1116118.3.10_16.peg, 1116118.3.910_16.peg, 1116118.3.3685.peg, 1116118.3.4686.peg, 1116118.3.4903_1.peg, 1116118.3.4789.peg, ECBCE034MS14_RS11795, 1116118.3.2794_11.peg, 1116118.3.4904_4.peg, 1116118.3.2826.peg, 1116118.3.2265.peg, 1116118.3.3684.peg, 1116118.3.2823.peg, 1116118.3.4694_6.peg, 1116118.3.2825.peg, 1116118.3.2824.peg, 1116118.3.2821.peg, 1116118.3.2822.peg